Pathway: Biosynthesis of secondary metabolites - Brevibacillus aydinogluensis (part 2 of 2)
KEGG pathway bayd01110
Organism: Brevibacillus aydinogluensis (Prokaryotes > Bacteria > Bacilli > Brevibacillus)
Projected from a reference pathway through KEGG orthologs, so not all of it need apply to this organism.
Only part of this genome's gene assignments is listed here.

Further reactions:
- Propanoyl-CoA + Acetyl-CoA <=> 2-Methylacetoacetyl-CoA. Propanoyl-CoA + Acetyl-CoA <=> CoA + 2-Methylacetoacetyl-CoA (R00927, EC 2.3.1.16). Catalysed by acetyl-CoA acyltransferase: BSPP4475_03350.
- Acetaldehyde <=> Acetate. Acetaldehyde + NADP+ + H2O <=> Acetate + NADPH + H+ (R00711, EC 1.2.1.-). Catalysed by aldehyde dehydrogenase: BSPP4475_04080, BSPP4475_10015.
- Malonyl-CoA <=> Dodecanoyl-[acyl-carrier protein]. Malonyl-CoA + Acetyl-CoA <=> Dodecanoyl-[acyl-carrier protein] (R11671). Catalysed by 3-oxoacyl-[acyl-carrier protein] reductase: fabG (BSPP4475_07600), BSPP4475_09275, BSPP4475_10475, BSPP4475_10680, BSPP4475_17720; enoyl-[acyl-carrier protein] reductase I: fabI (BSPP4475_05850); [acyl-carrier-protein] S-malonyltransferase: fabD.
- Oxaloacetate <=> Phosphoenolpyruvate. ATP + Oxaloacetate <=> ADP + Phosphoenolpyruvate + CO2 (R00341, EC 4.1.1.49). Catalysed by phosphoenolpyruvate carboxykinase (ATP): pckA (BSPP4475_03490).
- Pyruvate <=> Phosphoenolpyruvate. ATP + Pyruvate <=> ADP + Phosphoenolpyruvate (R00200, EC 2.7.1.40). Catalysed by pyruvate kinase: pyk (BSPP4475_15155).
- Pyruvate <=> Acetyl-CoA. Pyruvate + CoA + NAD+ <=> Acetyl-CoA + CO2 + NADH + H+ (R00209, EC 1.2.1.104). Catalysed by pyruvate dehydrogenase E1 component subunit alpha: pdhA (BSPP4475_09540); pyruvate dehydrogenase E1 component subunit beta: acoB (BSPP4475_09545); dihydrolipoyl dehydrogenase: lpdA; pyruvate dehydrogenase E2 component (dihydrolipoyllysine-residue acetyltransferase): BSPP4475_03190, BSPP4475_09550.
- Pyruvate <=> Acetyl-CoA. 2 Reduced ferredoxin + Acetyl-CoA + CO2 + 2 H+ <=> 2 Oxidized ferredoxin + Pyruvate + CoA (R01196, EC 1.2.7.11). Catalysed by 2-oxoglutarate/2-oxoacid ferredoxin oxidoreductase subunit alpha: BSPP4475_09350; 2-oxoglutarate/2-oxoacid ferredoxin oxidoreductase subunit beta: porB (BSPP4475_09355).
- 4-Coumarate <=> 4-Hydroxystyrene. 4-Coumarate <=> 4-Hydroxystyrene + CO2 (R02952, EC 4.1.1.102). Catalysed by flavin prenyltransferase: ubiX.
- L-Tyrosine <=> 3-(4-Hydroxyphenyl)pyruvate. L-Tyrosine + 2-Oxoglutarate <=> 3-(4-Hydroxyphenyl)pyruvate + L-Glutamate (R00734, EC 2.6.1.9). Catalysed by histidinol-phosphate aminotransferase: hisC.
- Dimethylallyl diphosphate <=> tRNA containing 6-isopentenyladenosine. Dimethylallyl diphosphate + tRNA adenine <=> Diphosphate + tRNA containing 6-isopentenyladenosine (R01122, EC 2.5.1.75). Catalysed by tRNA dimethylallyltransferase: miaA (BSPP4475_09440).
- Dimethylallyl diphosphate <=> 1-Hydroxy-2-methyl-2-butenyl 4-diphosphate. Dimethylallyl diphosphate + 2 Oxidized ferredoxin + H2O <=> 1-Hydroxy-2-methyl-2-butenyl 4-diphosphate + 2 Reduced ferredoxin + 2 H+ (R08210, EC 1.17.7.4). Catalysed by 4-hydroxy-3-methylbut-2-en-1-yl diphosphate reductase: ispH.
- Chorismate <=> 3-[(1-Carboxyvinyl)oxy]benzoate. Chorismate <=> 3-[(1-Carboxyvinyl)oxy]benzoate + H2O (R10666, EC 4.2.1.151). Catalysed by chorismate dehydratase: BSPP4475_11015.
- 3-[(1-Carboxyvinyl)oxy]benzoate <=> 6-Amino-6-deoxyfutalosine. S-Adenosyl-L-methionine + 3-[(1-Carboxyvinyl)oxy]benzoate + H2O <=> 6-Amino-6-deoxyfutalosine + L-Methionine + HCO3- (R10667, EC 2.5.1.120). Catalysed by aminodeoxyfutalosine synthase: mqnE (BSPP4475_03860).
- Dehypoxanthine futalosine <=> Cyclic dehypoxanthine futalosine. Dehypoxanthine futalosine + S-Adenosyl-L-methionine <=> Cyclic dehypoxanthine futalosine + 5'-Deoxyadenosine + L-Methionine (R08588, EC 1.21.98.1). Catalysed by cyclic dehypoxanthinyl futalosine synthase: mqnC (BSPP4475_14860).
- Cyclic dehypoxanthine futalosine <=> 1,4-Dihydroxy-6-naphthoate. Cyclic dehypoxanthine futalosine <=> 1,4-Dihydroxy-6-naphthoate + Glycerone (R08589, EC 4.1.99.29). Catalysed by 5,8-dihydroxy-2-naphthoate synthase: BSPP4475_17110.
- Menaquinone <=> Menaquinol. Menaquinone + H+ + NADH <=> Menaquinol + NAD+ (R02964, EC 1.6.5.2). Catalysed by NAD(P)H dehydrogenase (quinone): BSPP4475_00715, BSPP4475_12705.
- Futalosine <=> Dehypoxanthine futalosine. Futalosine + H2O <=> Dehypoxanthine futalosine + Hypoxanthine (R08587, EC 3.2.2.26). Catalysed by futalosine hydrolase: BSPP4475_17115.
- Isochorismate <=> (2S,3S)-2,3-Dihydro-2,3-dihydroxybenzoate. Isochorismate + H2O <=> (2S,3S)-2,3-Dihydro-2,3-dihydroxybenzoate + Pyruvate (R03037, EC 3.3.2.1). Catalysed by bifunctional isochorismate lyase / aryl carrier protein: BSPP4475_17610.
- (2S,3S)-2,3-Dihydro-2,3-dihydroxybenzoate <=> 2,3-Dihydroxybenzoate. (2S,3S)-2,3-Dihydro-2,3-dihydroxybenzoate + NAD+ <=> 2,3-Dihydroxybenzoate + NADH + H+ (R01505, EC 1.3.1.28). Catalysed by 2,3-dihydro-2,3-dihydroxybenzoate dehydrogenase: BSPP4475_17625.
- 2,3-Dihydroxybenzoate <=> Enterochelin. 6 ATP + 3 2,3-Dihydroxybenzoate + 3 L-Serine <=> Enterochelin + 6 AMP + 6 Diphosphate (R07644, EC 6.3.2.14). Catalysed by bifunctional isochorismate lyase / aryl carrier protein: BSPP4475_17610; 2,3-dihydroxybenzoate---[aryl-carrier protein] ligase: BSPP4475_17615.
- Phylloquinol <=> Phylloquinone. Phylloquinone + NADH + H+ <=> Phylloquinol + NAD+ (R03816, EC 1.6.5.2). Catalysed by NAD(P)H dehydrogenase (quinone): BSPP4475_00715, BSPP4475_12705.
- L-Valine <=> 3-Methyl-2-oxobutanoic acid. L-Valine + H2O + NAD+ <=> 3-Methyl-2-oxobutanoic acid + Ammonia + NADH + H+ (R01434, EC 1.4.1.9). Catalysed by leucine dehydrogenase: gdhA (BSPP4475_11535).
- L-Isoleucine <=> (S)-3-Methyl-2-oxopentanoic acid. L-Isoleucine + NAD+ + H2O <=> (S)-3-Methyl-2-oxopentanoic acid + Ammonia + NADH + H+ (R02196, EC 1.4.1.9). Catalysed by leucine dehydrogenase: gdhA.
- 2-Oxoglutarate <=> Succinyl-CoA. 2 Reduced ferredoxin + Succinyl-CoA + CO2 + 2 H+ <=> 2 Oxidized ferredoxin + 2-Oxoglutarate + CoA (R01197, EC 1.2.7.11, 1.2.7.3). Catalysed by 2-oxoglutarate/2-oxoacid ferredoxin oxidoreductase subunit alpha: BSPP4475_09350; 2-oxoglutarate/2-oxoacid ferredoxin oxidoreductase subunit beta: porB.
- 2-Oxoglutarate <=> Succinyl-CoA. 2-Oxoglutarate + CoA + NAD+ <=> Succinyl-CoA + CO2 + NADH + H+ (R08549, EC 1.2.1.105). Catalysed by dihydrolipoyl dehydrogenase: lpdA.
- L-Glutamate <=> 2-Oxoglutarate. 2 L-Glutamate + NADP+ <=> L-Glutamine + 2-Oxoglutarate + NADPH + H+ (R00114, EC 1.4.1.13). Catalysed by glutamate synthase (NADPH) large chain: BSPP4475_16860.
- L-Glutamate <=> L-Glutamyl 5-phosphate. ATP + L-Glutamate <=> ADP + L-Glutamyl 5-phosphate (R00239, EC 2.7.2.11). Catalysed by glutamate 5-kinase: BSPP4475_03320.
- L-Glutamate <=> N-Acetyl-L-glutamate. Acetyl-CoA + L-Glutamate <=> CoA + N-Acetyl-L-glutamate (R00259, EC 2.3.1.1). Catalysed by amino-acid N-acetyltransferase: BSPP4475_04630.
- N-Acetyl-L-glutamate <=> N-Acetyl-L-glutamate 5-phosphate. ATP + N-Acetyl-L-glutamate <=> ADP + N-Acetyl-L-glutamate 5-phosphate (R02649, EC 2.7.2.8). Catalysed by acetylglutamate kinase: BSPP4475_02220.
- Uroporphyrinogen I <=> Coproporphyrinogen I. Uroporphyrinogen I <=> Coproporphyrinogen I + 4 CO2 (R04972, EC 4.1.1.37). Catalysed by uroporphyrinogen decarboxylase: hemE.
- Coproporphyrinogen III <=> Coproporphyrin III. Coproporphyrinogen III + 3 Oxygen <=> Coproporphyrin III + 3 Hydrogen peroxide (R04178, EC 1.3.3.15). Catalysed by protoporphyrinogen/coproporphyrinogen III oxidase: hemY.
- Heme <=> Heme O. Heme + H2O + trans,trans-Farnesyl diphosphate <=> Heme O + Diphosphate (R07411, EC 2.5.1.141). Catalysed by heme o synthase: cyoE (BSPP4475_03015).
- Heme O <=> Heme A. Heme O + H2O + 2 Acceptor <=> Heme A + 2 Reduced acceptor (R07412, EC 1.17.99.9). Catalysed by heme a synthase: BSPP4475_03020.
- Heme <=> 5-Oxo-delta-bilirubin. Heme + 5 Reduced acceptor + 4 Oxygen <=> 5-Oxo-delta-bilirubin + Fe2+ + Formaldehyde + 5 Acceptor + 4 H2O (R10468, EC 1.14.99.48). Catalysed by heme oxygenase (staphylobilin-producing): BSPP4475_08670.
- 3-Phospho-D-glycerate <=> 3-Phospho-D-glyceroyl phosphate. ATP + 3-Phospho-D-glycerate <=> ADP + 3-Phospho-D-glyceroyl phosphate (R01512, EC 2.7.2.3). Catalysed by phosphoglycerate kinase: BSPP4475_02580.
- 3-Phospho-D-glycerate <=> 3-Phosphonooxypyruvate. 3-Phospho-D-glycerate + NAD+ <=> 3-Phosphonooxypyruvate + NADH + H+ (R01513, EC 1.1.1.95). Catalysed by D-3-phosphoglycerate dehydrogenase / 2-oxoglutarate reductase: BSPP4475_08735, serA (BSPP4475_11255).
- L-Serine <=> Pyruvate. L-Serine <=> Pyruvate + Ammonia (R00220, EC 4.3.1.17, 4.3.1.19). Catalysed by L-serine dehydratase: sdaAB (BSPP4475_07185), sdaAA (BSPP4475_07190), BSPP4475_10005; threonine dehydratase: ilvA (BSPP4475_17080).
- L-Cystathionine <=> L-Cysteine. L-Cystathionine + H2O <=> L-Cysteine + Ammonia + 2-Oxobutanoate (R01001, EC 4.4.1.1). Catalysed by cystathionine gamma-lyase / homocysteine desulfhydrase: BSPP4475_03825.
- L-Cystathionine <=> L-Homocysteine. L-Cystathionine + H2O <=> L-Homocysteine + Ammonia + Pyruvate (R01286, EC 4.4.1.13). Catalysed by cysteine-S-conjugate beta-lyase: BSPP4475_06405; cysteine-S-conjugate beta-lyase: BSPP4475_12060.
- L-Homocysteine <=> L-Methionine. 5-Methyltetrahydrofolate + L-Homocysteine <=> Tetrahydrofolate + L-Methionine (R00946, EC 2.1.1.13). Catalysed by 5-methyltetrahydrofolate--homocysteine methyltransferase: metH (BSPP4475_12375); methionine synthase / methylenetetrahydrofolate reductase (NADH): BSPP4475_12370.
- 2-(2'-Methylthio)ethylmalic acid <=> 3-(2'-Methylthio)ethylmalic acid (R08620, EC 4.2.1.170). Catalysed by 3-isopropylmalate/(R)-2-methylmalate dehydratase large subunit: leuC.
- 2-Oxo-5-methylthiopentanoic acid <=> Homomethionine. 2-Oxo-5-methylthiopentanoic acid + L-Amino acid <=> Homomethionine + 2-Oxo acid (R08622, EC 2.6.1.-). Catalysed by branched-chain amino acid aminotransferase: BSPP4475_13340.
- D-Glycerate <=> 2-Phospho-D-glycerate. D-Glycerate + ATP <=> 2-Phospho-D-glycerate + ADP (R08572, EC 2.7.1.165). Catalysed by glycerate 2-kinase: BSPP4475_18945.
- 2-Phospho-D-glycerate <=> Phosphoenolpyruvate. 2-Phospho-D-glycerate <=> Phosphoenolpyruvate + H2O (R00658, EC 4.2.1.11). Catalysed by enolase 1/2/3: eno (BSPP4475_02595).
- 2-Phospho-D-glycerate <=> 3-Phospho-D-glycerate (R01518, EC 5.4.2.12). Catalysed by 2,3-bisphosphoglycerate-independent phosphoglycerate mutase: gpmI (BSPP4475_02590).
- Ammonia <=> L-Glutamine. L-Glutamine + H2O <=> L-Glutamate + Ammonia (R00256, EC 3.5.1.2, 6.3.5.5). Catalysed by carbamoyl-phosphate synthase large subunit: BSPP4475_02235, carB; carbamoyl-phosphate synthase small subunit: BSPP4475_02230, BSPP4475_06875; phosphoribosylformylglycinamidine synthase subunit PurQ / glutaminase: purQ (BSPP4475_18035).
- L-Proline <=> (S)-1-Pyrroline-5-carboxylate. L-Proline + NAD+ <=> (S)-1-Pyrroline-5-carboxylate + NADH + H+ (R01248, EC 1.5.1.2). Catalysed by pyrroline-5-carboxylate reductase: proC (BSPP4475_03310).
- L-Proline <=> (S)-1-Pyrroline-5-carboxylate. L-Proline + NADP+ <=> (S)-1-Pyrroline-5-carboxylate + NADPH + H+ (R01251, EC 1.5.1.2). Catalysed by pyrroline-5-carboxylate reductase: proC.
- L-Proline <=> (S)-1-Pyrroline-5-carboxylate. L-Proline + Quinone <=> (S)-1-Pyrroline-5-carboxylate + Hydroquinone (R01253, EC 1.5.5.2). Catalysed by proline dehydrogenase: BSPP4475_17195.
- ATP + Glycerol <=> ADP + sn-Glycerol 3-phosphate (R00847, EC 2.7.1.30). Catalysed by glycerol kinase: glpK (BSPP4475_06930).
- CDP-diacylglycerol <=> Phosphatidylserine. CDP-diacylglycerol + L-Serine <=> CMP + Phosphatidylserine (R01800, EC 2.7.8.8). Catalysed by CDP-diacylglycerol---serine O-phosphatidyltransferase: pssA (BSPP4475_19780).
- Phosphatidylserine <=> Phosphatidylethanolamine. Phosphatidylserine <=> Phosphatidylethanolamine + CO2 (R02055, EC 4.1.1.65). Catalysed by phosphatidylserine decarboxylase: asd (BSPP4475_17820).
- Phosphatidate <=> CDP-diacylglycerol. CTP + Phosphatidate <=> Diphosphate + CDP-diacylglycerol (R01799, EC 2.7.7.41). Catalysed by phosphatidate cytidylyltransferase: BSPP4475_09080.
- Phosphatidate <=> 1-Acyl-sn-glycerol 3-phosphate. Phosphatidate + CoA <=> 1-Acyl-sn-glycerol 3-phosphate + Acyl-CoA (R02241, EC 2.3.1.51). Catalysed by 1-acyl-sn-glycerol-3-phosphate acyltransferase: BSPP4475_11150.
- 1,2-Diacyl-sn-glycerol <=> Phosphatidate. ATP + 1,2-Diacyl-sn-glycerol <=> ADP + Phosphatidate (R02240, EC 2.7.1.107). Catalysed by diacylglycerol kinase (ATP): BSPP4475_12990; diacylglycerol kinase (ATP): BSPP4475_17765.
- ADP <=> ATP. ATP + NDP <=> ADP + Nucleoside triphosphate (R00331, EC 2.7.4.6). Catalysed by nucleoside-diphosphate kinase: ndk (BSPP4475_11005).
- L-Ornithine <=> L-Glutamate 5-semialdehyde. L-Ornithine + 2-Oxoglutarate <=> L-Glutamate 5-semialdehyde + L-Glutamate (R00667, EC 2.6.1.13). Catalysed by ornithine--oxo-acid transaminase: rocD (BSPP4475_12080).
- L-Glutamate 5-semialdehyde <=> L-Glutamyl 5-phosphate. L-Glutamate 5-semialdehyde + Orthophosphate + NADP+ <=> L-Glutamyl 5-phosphate + NADPH + H+ (R03313, EC 1.2.1.41). Catalysed by glutamate-5-semialdehyde dehydrogenase: BSPP4475_03315.
- N-Acetyl-L-glutamate 5-semialdehyde <=> N-Acetyl-L-glutamate 5-phosphate. N-Acetyl-L-glutamate 5-semialdehyde + Orthophosphate + NADP+ <=> N-Acetyl-L-glutamate 5-phosphate + NADPH + H+ (R03443, EC 1.2.1.38). Catalysed by N-acetyl-gamma-glutamyl-phosphate reductase: argC (BSPP4475_02215).
- S-Adenosylmethioninamine + Putrescine <=> Spermidine. S-Adenosylmethioninamine + Putrescine <=> 5'-Methylthioadenosine + Spermidine (R01920, EC 2.5.1.16). Catalysed by spermidine synthase: speE (BSPP4475_00850), speE (BSPP4475_17160).
- sn-Glycerol 3-phosphate <=> Glycerone phosphate. sn-Glycerol 3-phosphate + NAD+ <=> Glycerone phosphate + NADH + H+ (R00842, EC 1.1.1.94). Catalysed by glycerol-3-phosphate dehydrogenase (NAD(P)+): BSPP4475_11110.
- sn-Glycerol 3-phosphate <=> Glycerone phosphate. sn-Glycerol 3-phosphate + NADP+ <=> Glycerone phosphate + NADPH + H+ (R00844, EC 1.1.1.94). Catalysed by glycerol-3-phosphate dehydrogenase (NAD(P)+): BSPP4475_11110.
- sn-Glycerol 3-phosphate <=> Glycerone phosphate. sn-Glycerol 3-phosphate + FAD <=> Glycerone phosphate + FADH2 (R00848, EC 1.1.5.3). Catalysed by glycerol-3-phosphate dehydrogenase: BSPP4475_06935, BSPP4475_16015.
- sn-Glycerol 3-phosphate <=> 1-Acyl-sn-glycerol 3-phosphate. Acyl phosphate + sn-Glycerol 3-phosphate <=> 1-Acyl-sn-glycerol 3-phosphate + Orthophosphate (R12241, EC 2.3.1.275). Catalysed by acyl phosphate:glycerol-3-phosphate acyltransferase: plsY (BSPP4475_11115).
- D-Ribulose 5-phosphate <=> D-Xylulose 5-phosphate (R01529, EC 5.1.3.1). Catalysed by ribulose-phosphate 3-epimerase: rpe (BSPP4475_07120).
- 2-Polyprenyl-6-methoxy-1,4-benzoquinone <=> 2-Polyprenyl-3-methyl-6-methoxy-1,4-benzoquinone. 2-Polyprenyl-6-methoxy-1,4-benzoquinone + S-Adenosyl-L-methionine <=> 2-Polyprenyl-3-methyl-6-methoxy-1,4-benzoquinone + S-Adenosyl-L-homocysteine (R08774). Catalysed by demethylmenaquinone methyltransferase / 2-methoxy-6-polyprenyl-1,4-benzoquinol methylase: BSPP4475_11030.
- D-Fructose 6-phosphate <=> D-Fructose 1,6-bisphosphate. ATP + D-Fructose 6-phosphate <=> ADP + D-Fructose 1,6-bisphosphate (R00756, EC 2.7.1.11). Catalysed by 6-phosphofructokinase 1: pfkA (BSPP4475_15160).
- D-Fructose 1,6-bisphosphate <=> Glycerone phosphate + D-Glyceraldehyde 3-phosphate (R01068, EC 4.1.2.13). Catalysed by fructose-bisphosphate aldolase, class II: fba (BSPP4475_00985).
- D-Glyceraldehyde 3-phosphate <=> Glycerone phosphate (R01015, EC 5.3.1.1). Catalysed by triosephosphate isomerase (TIM): tpiA (BSPP4475_02585).
- D-Glyceraldehyde 3-phosphate <=> 3-Phospho-D-glyceroyl phosphate. D-Glyceraldehyde 3-phosphate + Orthophosphate + NAD+ <=> 3-Phospho-D-glyceroyl phosphate + NADH + H+ (R01061, EC 1.2.1.12, 1.2.1.59). Catalysed by glyceraldehyde 3-phosphate dehydrogenase (phosphorylating): gap (BSPP4475_02575); glyceraldehyde-3-phosphate dehydrogenase (NAD(P)+) (phosphorylating): gap (BSPP4475_15030).
- D-Glyceraldehyde 3-phosphate <=> 3-Phospho-D-glyceroyl phosphate. D-Glyceraldehyde 3-phosphate + Orthophosphate + NADP+ <=> 3-Phospho-D-glyceroyl phosphate + NADPH + H+ (R01063, EC 1.2.1.59). Catalysed by glyceraldehyde-3-phosphate dehydrogenase (NAD(P)+) (phosphorylating): gap.
- D-Glyceraldehyde 3-phosphate + D-Fructose 6-phosphate <=> D-Erythrose 4-phosphate + D-Xylulose 5-phosphate. D-Fructose 6-phosphate + D-Glyceraldehyde 3-phosphate <=> D-Erythrose 4-phosphate + D-Xylulose 5-phosphate (R01067, EC 2.2.1.1). Catalysed by transketolase: tkt (BSPP4475_04830).
- D-Glyceraldehyde 3-phosphate + Sedoheptulose 7-phosphate <=> D-Xylulose 5-phosphate + D-Ribose 5-phosphate. Sedoheptulose 7-phosphate + D-Glyceraldehyde 3-phosphate <=> D-Ribose 5-phosphate + D-Xylulose 5-phosphate (R01641, EC 2.2.1.1). Catalysed by transketolase: tkt.
- D-Ribose 5-phosphate <=> 5-Phospho-alpha-D-ribose 1-diphosphate. ATP + D-Ribose 5-phosphate <=> AMP + 5-Phospho-alpha-D-ribose 1-diphosphate (R01049, EC 2.7.6.1). Catalysed by ribose-phosphate pyrophosphokinase: prs (BSPP4475_20225).
- D-Ribose 5-phosphate <=> D-Ribulose 5-phosphate (R01056, EC 5.3.1.6). Catalysed by ribose 5-phosphate isomerase B: rpiB (BSPP4475_01065).
- D-Glyceraldehyde 3-phosphate + Sedoheptulose 7-phosphate <=> D-Erythrose 4-phosphate + D-Fructose 6-phosphate. Sedoheptulose 7-phosphate + D-Glyceraldehyde 3-phosphate <=> D-Erythrose 4-phosphate + D-Fructose 6-phosphate (R08575, EC 2.2.1.2). Catalysed by transaldolase: fsa (BSPP4475_00990).
- D-Fructose 6-phosphate <=> D-Fructose 1,6-bisphosphate. D-Fructose 1,6-bisphosphate + H2O <=> D-Fructose 6-phosphate + Orthophosphate (R00762, EC 3.1.3.11). Catalysed by fructose-1,6-bisphosphatase II: glpX (BSPP4475_01000), glpX (BSPP4475_03765).
- 2-Oxoadipate <=> Glutaryl-CoA. 2-Oxoadipate + CoA + NAD+ <=> Glutaryl-CoA + CO2 + NADH + H+ (R01933, EC 1.2.1.-). Catalysed by dihydrolipoyl dehydrogenase: lpdA.
- Indole <=> L-Tryptophan. L-Serine + Indole <=> L-Tryptophan + H2O (R00674, EC 4.2.1.20). Catalysed by tryptophan synthase alpha chain: trpA; tryptophan synthase beta chain: trpB.
- S-Adenosyl-L-methionine <=> S-Adenosylmethioninamine. S-Adenosyl-L-methionine + H+ <=> S-Adenosylmethioninamine + CO2 (R00178, EC 4.1.1.50). Catalysed by S-adenosylmethionine decarboxylase: speD (BSPP4475_06350).
- 2,3,4,5-Tetrahydrodipicolinate <=> N-Acetyl-L-2-amino-6-oxopimelate. 2,3,4,5-Tetrahydrodipicolinate + Acetyl-CoA + H2O <=> N-Acetyl-L-2-amino-6-oxopimelate + CoA (R04364, EC 2.3.1.89). Catalysed by tetrahydrodipicolinate N-acetyltransferase: dapD (BSPP4475_06255).
- L-Arginine <=> Urea + L-Ornithine. L-Arginine + H2O <=> L-Ornithine + Urea (R00551, EC 3.5.3.1). Catalysed by arginase: BSPP4475_19100, rocF (BSPP4475_19345).
- L-Arginine <=> Agmatine. L-Arginine <=> Agmatine + CO2 (R00566, EC 4.1.1.19). Catalysed by arginine decarboxylase: BSPP4475_06315.
- Agmatine <=> Putrescine. Agmatine + H2O <=> Putrescine + Urea (R01157, EC 3.5.3.11). Catalysed by agmatinase: speB (BSPP4475_00855), speB (BSPP4475_17580).
- Propanoyl-CoA <=> (S)-Methylmalonyl-CoA. ATP + Propanoyl-CoA + HCO3- <=> ADP + Orthophosphate + (S)-Methylmalonyl-CoA (R01859, EC 6.4.1.3). Catalysed by propionyl-CoA carboxylase beta subunit: BSPP4475_11490.
- Prephenate <=> 3-(4-Hydroxyphenyl)pyruvate. Prephenate + NAD+ <=> 3-(4-Hydroxyphenyl)pyruvate + CO2 + NADH + H+ (R01728, EC 1.3.1.12). Catalysed by prephenate dehydrogenase: BSPP4475_10940.
- Isocitrate <=> Oxalosuccinate. Isocitrate + NADP+ <=> Oxalosuccinate + NADPH + H+ (R01899, EC 1.1.1.42). Catalysed by isocitrate dehydrogenase: icd (BSPP4475_15125).
- Oxalosuccinate <=> 2-Oxoglutarate. Oxalosuccinate <=> 2-Oxoglutarate + CO2 (R00268, EC 1.1.1.42). Catalysed by isocitrate dehydrogenase: icd.
- (S)-Malate <=> Oxaloacetate. (S)-Malate + Quinone <=> Oxaloacetate + Hydroquinone (R00361, EC 1.1.5.4). Catalysed by malate dehydrogenase (quinone): BSPP4475_00325.
- (S)-Malate <=> Fumarate. (S)-Malate <=> Fumarate + H2O (R01082, EC 4.2.1.2). Catalysed by fumarate hydratase, class I: BSPP4475_12500; fumarate hydratase subunit alpha: BSPP4475_15570; fumarate hydratase subunit beta: BSPP4475_15565; fumarate hydratase, class II: fumC (BSPP4475_00485).
- D-Glucose 1-phosphate <=> alpha-D-Glucose 6-phosphate (R00959, EC 5.4.2.2). Catalysed by phosphoglucomutase: BSPP4475_04145, BSPP4475_14255; phosphomannomutase / phosphoglucomutase: BSPP4475_16125.
- alpha-D-Glucose 6-phosphate <=> beta-D-Glucose 6-phosphate (R02739, EC 5.3.1.9). Catalysed by glucose-6-phosphate isomerase: BSPP4475_17380.
- beta-D-Glucose 6-phosphate <=> D-Glucono-1,5-lactone 6-phosphate. beta-D-Glucose 6-phosphate + NADP+ <=> D-Glucono-1,5-lactone 6-phosphate + NADPH + H+ (R02736, EC 1.1.1.363, 1.1.1.49). Catalysed by glucose-6-phosphate 1-dehydrogenase: zwf (BSPP4475_08445).
- 6-Phospho-D-gluconate <=> D-Ribulose 5-phosphate. 6-Phospho-D-gluconate + NADP+ <=> D-Ribulose 5-phosphate + CO2 + NADPH + H+ (R01528, EC 1.1.1.44). Catalysed by 6-phosphogluconate dehydrogenase: gnd (BSPP4475_15475).
- 6-Phospho-D-gluconate <=> D-Ribulose 5-phosphate. 6-Phospho-D-gluconate + NAD+ <=> D-Ribulose 5-phosphate + CO2 + NADH + H+ (R10221, EC 1.1.1.343). Catalysed by 6-phosphogluconate dehydrogenase: gnd.
- beta-D-Glucose 6-phosphate <=> D-Glucono-1,5-lactone 6-phosphate. beta-D-Glucose 6-phosphate + NAD+ <=> D-Glucono-1,5-lactone 6-phosphate + NADH + H+ (R10907, EC 1.1.1.363). Catalysed by glucose-6-phosphate 1-dehydrogenase: zwf.
- alpha-D-Glucose 6-phosphate <=> beta-D-Fructose 6-phosphate (R02740, EC 5.3.1.9). Catalysed by glucose-6-phosphate isomerase: BSPP4475_17380.
- alpha-D-Glucose 6-phosphate <=> D-Fructose 6-phosphate (R13199, EC 5.3.1.9). Catalysed by glucose-6-phosphate isomerase: BSPP4475_17380.
- D-Glucose 1-phosphate <=> D-Glucose 6-phosphate (R08639, EC 5.4.2.2). Catalysed by phosphoglucomutase: BSPP4475_04145, BSPP4475_14255; phosphomannomutase / phosphoglucomutase: BSPP4475_16125.
- D-Glucose 6-phosphate <=> D-Glucose. ATP + D-Glucose <=> ADP + D-Glucose 6-phosphate (R00299, EC 2.7.1.2). Catalysed by glucokinase: BSPP4475_17770.
- D-Gluconic acid <=> 6-Phospho-D-gluconate. ATP + D-Gluconic acid <=> ADP + 6-Phospho-D-gluconate (R01737, EC 2.7.1.12). Catalysed by gluconokinase: gntK (BSPP4475_15465).
- D-Glucose 6-phosphate <=> D-Fructose 6-phosphate (R00771, EC 5.3.1.9). Catalysed by glucose-6-phosphate isomerase: BSPP4475_17380.
- 1D-myo-Inositol 3-phosphate <=> myo-Inositol. 1D-myo-Inositol 3-phosphate + H2O <=> myo-Inositol + Orthophosphate (R01187, EC 3.1.3.25). Catalysed by myo-inositol-1(or 4)-monophosphatase: BSPP4475_04700, BSPP4475_04900.
- myo-Inositol <=> 2,4,6/3,5-Pentahydroxycyclohexanone. myo-Inositol + NAD+ <=> 2,4,6/3,5-Pentahydroxycyclohexanone + NADH + H+ (R01183, EC 1.1.1.18). Catalysed by myo-inositol 2-dehydrogenase / D-chiro-inositol 1-dehydrogenase: BSPP4475_06070.
- L-Homoserine <=> O-Succinyl-L-homoserine. Succinyl-CoA + L-Homoserine <=> CoA + O-Succinyl-L-homoserine (R01777, EC 2.3.1.46). Catalysed by homoserine O-succinyltransferase/O-acetyltransferase: metA (BSPP4475_17540).
- O-Succinyl-L-homoserine <=> Succinate + L-Cystathionine. O-Succinyl-L-homoserine + L-Cysteine <=> L-Cystathionine + Succinate (R03260, EC 2.5.1.48). Catalysed by cystathionine gamma-synthase: BSPP4475_06400.
- Succinate <=> Succinyl-CoA. ATP + Succinate + CoA <=> ADP + Orthophosphate + Succinyl-CoA (R00405, EC 6.2.1.5). Catalysed by succinyl-CoA synthetase alpha subunit: sucD (BSPP4475_08830), BSPP4475_15595; succinyl-CoA synthetase beta subunit: sucC (BSPP4475_08825), BSPP4475_15600.
- Succinate <=> Fumarate. Quinone + Succinate <=> Hydroquinone + Fumarate (R02164, EC 1.3.5.1). Catalysed by succinate dehydrogenase flavoprotein subunit: sdhA (BSPP4475_14535), sdhA (BSPP4475_15580); succinate dehydrogenase iron-sulfur subunit: sdhB (BSPP4475_14530), sdhB (BSPP4475_15575).
- Succinate <=> Succinyl-CoA. Succinyl-CoA + Acetate <=> Acetyl-CoA + Succinate (R10343, EC 2.8.3.18). Catalysed by succinyl-CoA:acetate CoA-transferase: BSPP4475_19165.
- L-Threonine <=> 2-Oxobutanoate. L-Threonine <=> 2-Oxobutanoate + Ammonia (R00996, EC 4.3.1.19). Catalysed by threonine dehydratase: ilvA.
- Penicillin <=> Penicilloic acid. Penicillin + H2O <=> Penicilloic acid (R06363, EC 3.5.2.6). Catalysed by beta-lactamase class A: BSPP4475_13305.
- Fe-coproporphyrin III <=> Coproporphyrin III. Fe-coproporphyrin III + 2 H+ <=> Coproporphyrin III + Fe2+ (R11329, EC 4.99.1.9). Catalysed by protoporphyrin/coproporphyrin ferrochelatase: hemH.
- Aminofructose 6-phosphate <=> Iminoerythrose 4-phosphate. Aminofructose 6-phosphate + D-Ribose 5-phosphate <=> Iminoerythrose 4-phosphate + Sedoheptulose 7-phosphate (R06590, EC 2.2.1.1). Catalysed by transketolase: tkt.
- AMP <=> ADP. ATP + AMP <=> 2 ADP (R00127, EC 2.7.4.3). Catalysed by adenylate kinase: adk (BSPP4475_19525).
- IMP <=> 1-(5'-Phosphoribosyl)-5-formamido-4-imidazolecarboxamide. IMP + H2O <=> 1-(5'-Phosphoribosyl)-5-formamido-4-imidazolecarboxamide (R01127, EC 3.5.4.10). Catalysed by phosphoribosylaminoimidazolecarboxamide formyltransferase / IMP cyclohydrolase: purH (BSPP4475_18000).
- IMP <=> Xanthosine 5'-phosphate. IMP + NAD+ + H2O <=> Xanthosine 5'-phosphate + NADH + H+ (R01130, EC 1.1.1.205). Catalysed by IMP dehydrogenase: guaB (BSPP4475_20580).
- Xanthosine 5'-phosphate <=> Xanthine. Xanthosine 5'-phosphate + Diphosphate <=> Xanthine + 5-Phospho-alpha-D-ribose 1-diphosphate (R02142, EC 2.4.2.22, 2.4.2.8). Catalysed by hypoxanthine phosphoribosyltransferase: hpt (BSPP4475_20110); xanthine phosphoribosyltransferase: BSPP4475_04405.
- Xanthosine 5'-phosphate <=> Xanthosine. Xanthosine 5'-phosphate + H2O <=> Xanthosine + Orthophosphate (R02719, EC 3.1.3.5). Catalysed by 5'/3'-nucleotidase: surE (BSPP4475_05790); 5'-nucleotidase / UDP-sugar diphosphatase: BSPP4475_14075.
- Xanthosine <=> Xanthine. Xanthosine + Orthophosphate <=> Xanthine + alpha-D-Ribose 1-phosphate (R02297, EC 2.4.2.1). Catalysed by purine-nucleoside phosphorylase: BSPP4475_11435; purine-nucleoside phosphorylase: deoD (BSPP4475_10270).
- L-Asparagine <=> L-Aspartate. L-Asparagine + H2O <=> L-Aspartate + Ammonia (R00485, EC 3.5.1.1). Catalysed by L-asparaginase: BSPP4475_11185.
- Sulfate <=> Adenylyl sulfate. ATP + Sulfate <=> Diphosphate + Adenylyl sulfate (R00529, EC 2.7.7.4). Catalysed by sulfate adenylyltransferase: BSPP4475_04935, BSPP4475_14820.
- L-Asparagine <=> L-Aspartate. ATP + L-Aspartate + L-Glutamine + H2O <=> AMP + Diphosphate + L-Asparagine + L-Glutamate (R00578, EC 6.3.5.4). Catalysed by asparagine synthase (glutamine-hydrolysing): asnB (BSPP4475_12435), asnB (BSPP4475_13225).
- N-Acetylornithine <=> L-Ornithine. N-Acetylornithine + H2O <=> Acetate + L-Ornithine (R00669, EC 3.5.1.16). Catalysed by acetylornithine deacetylase: BSPP4475_12785.
- Ethanol <=> Acetaldehyde. Ethanol + NAD+ <=> Acetaldehyde + NADH + H+ (R00754, EC 1.1.1.1). Catalysed by alcohol dehydrogenase, propanol-preferring: adhP (BSPP4475_03085).
- 5-Phosphoribosylamine <=> 5-Phospho-alpha-D-ribose 1-diphosphate. 5-Phosphoribosylamine + Diphosphate + L-Glutamate <=> L-Glutamine + 5-Phospho-alpha-D-ribose 1-diphosphate + H2O (R01072, EC 2.4.2.14). Catalysed by amidophosphoribosyltransferase: purF (BSPP4475_18025).
- L-Leucine <=> 4-Methyl-2-oxopentanoate. L-Leucine + H2O + NAD+ <=> 4-Methyl-2-oxopentanoate + Ammonia + NADH + H+ (R01088, EC 1.4.1.9). Catalysed by leucine dehydrogenase: gdhA.
- L-Leucine <=> 4-Methyl-2-oxopentanoate. L-Leucine + 2-Oxoglutarate <=> 4-Methyl-2-oxopentanoate + L-Glutamate (R01090, EC 2.6.1.42). Catalysed by branched-chain amino acid aminotransferase: BSPP4475_13340.
- Butanoyl-CoA <=> Crotonoyl-CoA. Butanoyl-CoA + FAD <=> FADH2 + Crotonoyl-CoA (R01175, EC 1.3.8.1). Catalysed by butyryl-CoA dehydrogenase: BSPP4475_00930.
- beta-D-Glucose <=> beta-D-Glucose 6-phosphate. ATP + beta-D-Glucose <=> ADP + beta-D-Glucose 6-phosphate (R01600, EC 2.7.1.2). Catalysed by glucokinase: BSPP4475_17770.
- Apo-[acyl-carrier protein] <=> Acyl-carrier protein. CoA + Apo-[acyl-carrier protein] <=> Adenosine 3',5'-bisphosphate + Acyl-carrier protein (R01625, EC 2.7.8.7). Catalysed by holo-[acyl-carrier protein] synthase: BSPP4475_18620.
- alpha-D-Glucose <=> alpha-D-Glucose 6-phosphate. ATP + alpha-D-Glucose <=> ADP + alpha-D-Glucose 6-phosphate (R01786, EC 2.7.1.2). Catalysed by glucokinase: BSPP4475_17770.
- N-Acetylornithine <=> N-Acetyl-L-glutamate 5-semialdehyde. N-Acetylornithine + 2-Oxoglutarate <=> N-Acetyl-L-glutamate 5-semialdehyde + L-Glutamate (R02283, EC 2.6.1.11). Catalysed by acetylornithine/N-succinyldiaminopimelate aminotransferase: BSPP4475_02225, BSPP4475_06260.
- N6-Acetyl-LL-2,6-diaminoheptanedioate <=> LL-2,6-Diaminoheptanedioate. N6-Acetyl-LL-2,6-diaminoheptanedioate + H2O <=> Acetate + LL-2,6-Diaminoheptanedioate (R02733, EC 3.5.1.47). Catalysed by N-acetyldiaminopimelate deacetylase: BSPP4475_06265.
- (S)-3-Hydroxybutanoyl-CoA <=> Crotonoyl-CoA. (S)-3-Hydroxybutanoyl-CoA <=> Crotonoyl-CoA + H2O (R03026, EC 4.2.1.150). Catalysed by short-chain-enoyl-CoA hydratase: BSPP4475_06510.
- (S)-2-Methylbutanoyl-CoA <=> 2-Methylbut-2-enoyl-CoA. (S)-2-Methylbutanoyl-CoA + Acceptor <=> 2-Methylbut-2-enoyl-CoA + Reduced acceptor (R03172, EC 1.3.8.1). Catalysed by butyryl-CoA dehydrogenase: BSPP4475_00930.
- Links (S)-2-Methylbutanoyl-CoA and CoA. (S)-2-Methylbutanoyl-CoA + Enzyme N6-(dihydrolipoyl)lysine <=> CoA + [Dihydrolipoyllysine-residue (2-methylpropanoyl)transferase] S-(2-methylbutanoyl)dihydrolipoyllysine (R03174, EC 2.3.1.168). Catalysed by 2-oxoisovalerate dehydrogenase E2 component (dihydrolipoyl transacylase): BSPP4475_11515.
- 5-Phosphoribosylamine <=> 5'-Phosphoribosylglycinamide. ATP + 5-Phosphoribosylamine + Glycine <=> ADP + Orthophosphate + 5'-Phosphoribosylglycinamide (R04144, EC 6.3.4.13). Catalysed by phosphoribosylamine---glycine ligase: BSPP4475_17995.
- 5'-Phosphoribosylglycinamide <=> 5'-Phosphoribosyl-N-formylglycinamide. 10-Formyltetrahydrofolate + 5'-Phosphoribosylglycinamide <=> Tetrahydrofolate + 5'-Phosphoribosyl-N-formylglycinamide (R04325, EC 2.1.2.2). Catalysed by phosphoribosylglycinamide formyltransferase 1: purN (BSPP4475_18015).
- 5'-Phosphoribosyl-N-formylglycinamide <=> 2-(Formamido)-N1-(5'-phosphoribosyl)acetamidine. ATP + 5'-Phosphoribosyl-N-formylglycinamide + L-Glutamine + H2O <=> ADP + Orthophosphate + 2-(Formamido)-N1-(5'-phosphoribosyl)acetamidine + L-Glutamate (R04463, EC 6.3.5.3). Catalysed by phosphoribosylformylglycinamidine synthase subunit PurS: purS (BSPP4475_18040); phosphoribosylformylglycinamidine synthase subunit PurQ / glutaminase: purQ; phosphoribosylformylglycinamidine synthase subunit PurL: purL (BSPP4475_18030).
- 2-(Formamido)-N1-(5'-phosphoribosyl)acetamidine <=> Aminoimidazole ribotide. ATP + 2-(Formamido)-N1-(5'-phosphoribosyl)acetamidine <=> ADP + Orthophosphate + Aminoimidazole ribotide (R04208, EC 6.3.3.1). Catalysed by phosphoribosylformylglycinamidine cyclo-ligase: BSPP4475_18020.
- Aminoimidazole ribotide <=> 5-Carboxyamino-1-(5-phospho-D-ribosyl)imidazole. ATP + Aminoimidazole ribotide + HCO3- <=> ADP + Orthophosphate + 5-Carboxyamino-1-(5-phospho-D-ribosyl)imidazole (R07404, EC 6.3.4.18). Catalysed by 5-(carboxyamino)imidazole ribonucleotide synthase: purK (BSPP4475_18280).
- 5-Carboxyamino-1-(5-phospho-D-ribosyl)imidazole <=> 1-(5-Phospho-D-ribosyl)-5-amino-4-imidazolecarboxylate (R07405, EC 5.4.99.18). Catalysed by 5-(carboxyamino)imidazole ribonucleotide mutase: BSPP4475_18285.
- 1-(5-Phospho-D-ribosyl)-5-amino-4-imidazolecarboxylate <=> 1-(5'-Phosphoribosyl)-5-amino-4-(N-succinocarboxamide)-imidazole. ATP + 1-(5-Phospho-D-ribosyl)-5-amino-4-imidazolecarboxylate + L-Aspartate <=> ADP + Orthophosphate + 1-(5'-Phosphoribosyl)-5-amino-4-(N-succinocarboxamide)-imidazole (R04591, EC 6.3.2.6). Catalysed by phosphoribosylaminoimidazole-succinocarboxamide synthase: BSPP4475_18045.
- 1-(5'-Phosphoribosyl)-5-amino-4-(N-succinocarboxamide)-imidazole <=> 1-(5'-Phosphoribosyl)-5-amino-4-imidazolecarboxamide. 1-(5'-Phosphoribosyl)-5-amino-4-(N-succinocarboxamide)-imidazole <=> Fumarate + 1-(5'-Phosphoribosyl)-5-amino-4-imidazolecarboxamide (R04559, EC 4.3.2.2). Catalysed by adenylosuccinate lyase: purB (BSPP4475_18275).
- 1-(5'-Phosphoribosyl)-5-amino-4-imidazolecarboxamide <=> 1-(5'-Phosphoribosyl)-5-formamido-4-imidazolecarboxamide. 10-Formyltetrahydrofolate + 1-(5'-Phosphoribosyl)-5-amino-4-imidazolecarboxamide <=> Tetrahydrofolate + 1-(5'-Phosphoribosyl)-5-formamido-4-imidazolecarboxamide (R04560, EC 2.1.2.3). Catalysed by phosphoribosylaminoimidazolecarboxamide formyltransferase / IMP cyclohydrolase: purH.
- 2-Octaprenyl-6-methoxy-1,4-benzoquinone <=> 2-Octaprenyl-3-methyl-6-methoxy-1,4-benzoquinone. 2-Octaprenyl-6-methoxy-1,4-benzoquinone + S-Adenosyl-L-methionine <=> 2-Octaprenyl-3-methyl-6-methoxy-1,4-benzoquinone + S-Adenosyl-L-homocysteine (R04990). Catalysed by demethylmenaquinone methyltransferase / 2-methoxy-6-polyprenyl-1,4-benzoquinol methylase: BSPP4475_11030.
- D-Fructose <=> D-Fructose 6-phosphate. ATP + D-Fructose <=> ADP + D-Fructose 6-phosphate (R00760, EC 2.7.1.4). Catalysed by fructokinase: BSPP4475_08280.
- Sucrose <=> D-Fructose. Sucrose + H2O <=> D-Fructose + D-Glucose (R00801, EC 3.2.1.26). Catalysed by beta-fructofuranosidase: BSPP4475_08275.
- (S)-3-Methyl-2-oxopentanoic acid + Enzyme N6-(lipoyl)lysine <=> [Dihydrolipoyllysine-residue (2-methylpropanoyl)transferase] S-(2-methylbutanoyl)dihydrolipoyllysine + CO2 (R04225, EC 1.2.4.4). Catalysed by 2-oxoisovalerate dehydrogenase E1 component subunit alpha: BSPP4475_11525; 2-oxoisovalerate dehydrogenase E1 component subunit beta: acoB (BSPP4475_11520).
- Enzyme N6-(dihydrolipoyl)lysine + NAD+ <=> Enzyme N6-(lipoyl)lysine + NADH + H+ (R07618, EC 1.8.1.4). Catalysed by dihydrolipoyl dehydrogenase: lpdA.

Other genes on the map:
- plsX (BSPP4475_07585): phosphate acyltransferase PlsX [K03621; EC 2.3.1.274]

Modules complete in this genome:
- Lysine biosynthesis, DAP aminotransferase pathway, aspartate => lysine (M00527)
- Valine/isoleucine biosynthesis, pyruvate => valine / 2-oxobutanoate => isoleucine (M00019)
- Cysteine biosynthesis, serine => cysteine (M00021)
- Shikimate pathway, phosphoenolpyruvate + erythrose-4P => chorismate (M00022)
- C10-C20 isoprenoid biosynthesis, bacteria (M00364)
- Glyoxylate cycle (M00012)
- Pantothenate biosynthesis, valine/L-aspartate => pantothenate (M00119)
- Threonine biosynthesis, aspartate => homoserine => threonine (M00018)
- Leucine biosynthesis, 2-oxoisovalerate => 2-oxoisocaproate (M00432)

Related pathways:
- Glycolysis / Gluconeogenesis; Citrate cycle (TCA cycle); Pentose phosphate pathway; Ascorbate and aldarate metabolism; Ubiquinone and other terpenoid-quinone biosynthesis; Arginine biosynthesis; Purine metabolism; Alanine, aspartate and glutamate metabolism; Glycine, serine and threonine metabolism; Monobactam biosynthesis; Cysteine and methionine metabolism; Valine, leucine and isoleucine degradation; Valine, leucine and isoleucine biosynthesis; Lysine biosynthesis; Carbapenem biosynthesis; Histidine metabolism; Tryptophan metabolism; Phenylalanine, tyrosine and tryptophan biosynthesis; Novobiocin biosynthesis; Cyanoamino acid metabolism; Starch and sucrose metabolism; Streptomycin biosynthesis; Glycerophospholipid metabolism; alpha-Linolenic acid metabolism; Glyoxylate and dicarboxylate metabolism; Butanoate metabolism; Riboflavin metabolism; Pantothenate and CoA biosynthesis; Porphyrin metabolism; Terpenoid backbone biosynthesis; Carotenoid biosynthesis; Biosynthesis of various plant secondary metabolites; Biosynthesis of siderophore group nonribosomal peptides
